One subsystem of bin9.mdl (vicru93/Community-scale-metabolic-modelling-in-AD), a genome-scale metabolic model of an organism or community that the file does not name: 18 reactions and 38 genes.
The model file names no subsystems; reactions are grouped by the subsystem or pathway that their identifiers have in BiGG, VMH, KEGG or MetaCyc, so a group may be only a fragment of its pathway.

1. UTP:D-Tagatose 6-phosphate 1-phosphotransferase, EC 2.7.1.11
   UTP + D-Tagatose 6-phosphate => UDP + H+ + D-Tagatose 1,6-biphosphate  (cytosol)
   Genes: bin9_IDBA_re-assembly_contigs.fa_assembly.RAST.CDS.273 and bin9_IDBA_re-assembly_contigs.fa_assembly.RAST.CDS.273_mRNA
   KEGG R03238; MetaNetX MNXR108040

2. ATP:D-tagatose-6-phosphate 1-phosphotransferase, EC 2.7.1.56, 2.7.1.144, 2.7.1.11
   ATP + D-Tagatose 6-phosphate <=> ADP + H+ + D-Tagatose 1,6-biphosphate  (cytosol)
   Genes: bin9_IDBA_re-assembly_contigs.fa_assembly.RAST.CDS.273 and bin9_IDBA_re-assembly_contigs.fa_assembly.RAST.CDS.273_mRNA
   Rhea 12423, 12421; KEGG R03236; MetaNetX MNXR102509

3. ITP:D-Tagatose 6-phosphate 1-phosphotransferase, EC 2.7.1.11
   ITP + D-Tagatose 6-phosphate <=> H+ + IDP + D-Tagatose 1,6-biphosphate  (cytosol)
   Genes: bin9_IDBA_re-assembly_contigs.fa_assembly.RAST.CDS.273 and bin9_IDBA_re-assembly_contigs.fa_assembly.RAST.CDS.273_mRNA
   KEGG R03239; MetaNetX MNXR108041

4. 3-O-alpha-D-Galactosyl-1D-myo-inositol galactohydrolase, EC 3.2.1.22
   H2O + Galactinol <=> Galactose + L-Inositol  (cytosol)
   Genes: bin9_IDBA_re-assembly_contigs.fa_assembly.RAST.CDS.1826 and bin9_IDBA_re-assembly_contigs.fa_assembly.RAST.CDS.1990_mRNA and bin9_IDBA_re-assembly_contigs.fa_assembly.RAST.CDS.1105_mRNA and bin9_IDBA_re-assembly_contigs.fa_assembly.RAST.CDS.1990 and bin9_IDBA_re-assembly_contigs.fa_assembly.RAST.CDS.1105 and bin9_IDBA_re-assembly_contigs.fa_assembly.RAST.CDS.1839 and bin9_IDBA_re-assembly_contigs.fa_assembly.RAST.CDS.1839_mRNA and bin9_IDBA_re-assembly_contigs.fa_assembly.RAST.CDS.1826_mRNA
   KEGG R01194, R06093; MetaNetX MNXR99984

5. Epimelibiose galactohydrolase, EC 3.2.1.22
   H2O + Epimelibiose <=> Galactose + D-Mannose  (cytosol)
   Genes: bin9_IDBA_re-assembly_contigs.fa_assembly.RAST.CDS.1826 and bin9_IDBA_re-assembly_contigs.fa_assembly.RAST.CDS.1990_mRNA and bin9_IDBA_re-assembly_contigs.fa_assembly.RAST.CDS.1105_mRNA and bin9_IDBA_re-assembly_contigs.fa_assembly.RAST.CDS.1990 and bin9_IDBA_re-assembly_contigs.fa_assembly.RAST.CDS.1105 and bin9_IDBA_re-assembly_contigs.fa_assembly.RAST.CDS.1839 and bin9_IDBA_re-assembly_contigs.fa_assembly.RAST.CDS.1839_mRNA and bin9_IDBA_re-assembly_contigs.fa_assembly.RAST.CDS.1826_mRNA
   KEGG R01329, R06142; MetaNetX MNXR97918

6. melibiose galactohydrolase, EC 3.2.1.22
   H2O + Melibiose <=> D-Glucose + Galactose  (cytosol)
   Genes: bin9_IDBA_re-assembly_contigs.fa_assembly.RAST.CDS.1826 and bin9_IDBA_re-assembly_contigs.fa_assembly.RAST.CDS.1990_mRNA and bin9_IDBA_re-assembly_contigs.fa_assembly.RAST.CDS.1105_mRNA and bin9_IDBA_re-assembly_contigs.fa_assembly.RAST.CDS.1990 and bin9_IDBA_re-assembly_contigs.fa_assembly.RAST.CDS.1105 and bin9_IDBA_re-assembly_contigs.fa_assembly.RAST.CDS.1839 and bin9_IDBA_re-assembly_contigs.fa_assembly.RAST.CDS.1839_mRNA and bin9_IDBA_re-assembly_contigs.fa_assembly.RAST.CDS.1826_mRNA
   Rhea 28666; KEGG R06091, R01101; MetaNetX MNXR97317, MNXR140007

7. Galactosylglycerol galactohydrolase, EC 3.2.1.22
   H2O + Galactosylglycerol <=> Glycerol + Galactose  (cytosol)
   Genes: bin9_IDBA_re-assembly_contigs.fa_assembly.RAST.CDS.1826 and bin9_IDBA_re-assembly_contigs.fa_assembly.RAST.CDS.1990_mRNA and bin9_IDBA_re-assembly_contigs.fa_assembly.RAST.CDS.1105_mRNA and bin9_IDBA_re-assembly_contigs.fa_assembly.RAST.CDS.1990 and bin9_IDBA_re-assembly_contigs.fa_assembly.RAST.CDS.1105 and bin9_IDBA_re-assembly_contigs.fa_assembly.RAST.CDS.1839 and bin9_IDBA_re-assembly_contigs.fa_assembly.RAST.CDS.1839_mRNA and bin9_IDBA_re-assembly_contigs.fa_assembly.RAST.CDS.1826_mRNA
   KEGG R01104; MetaNetX MNXR138478, MNXR100115

8. ATP:D-galactose 1-phosphotransferase, EC 2.7.1.6
   ATP + Galactose => ADP + H+ + D-Galactose 1-phosphate  (cytosol)
   Genes: bin9_IDBA_re-assembly_contigs.fa_assembly.RAST.CDS.601 and bin9_IDBA_re-assembly_contigs.fa_assembly.RAST.CDS.601_mRNA
   KEGG R01092; MetaNetX MNXR99985

9. ATP:D-galactose 1-phosphotransferase, EC 2.7.1.6
   ATP + alpha-D-Galactose <=> ADP + H+ + D-Galactose 1-phosphate  (cytosol)
   Genes: bin9_IDBA_re-assembly_contigs.fa_assembly.RAST.CDS.601 and bin9_IDBA_re-assembly_contigs.fa_assembly.RAST.CDS.601_mRNA
   Rhea 13556; KEGG R01092

10. Melibiitol galactohydrolase, EC 3.2.1.22
   H2O + Melibiitol <=> Galactose + Sorbitol  (cytosol)
   Genes: bin9_IDBA_re-assembly_contigs.fa_assembly.RAST.CDS.1826 and bin9_IDBA_re-assembly_contigs.fa_assembly.RAST.CDS.1990_mRNA and bin9_IDBA_re-assembly_contigs.fa_assembly.RAST.CDS.1105_mRNA and bin9_IDBA_re-assembly_contigs.fa_assembly.RAST.CDS.1990 and bin9_IDBA_re-assembly_contigs.fa_assembly.RAST.CDS.1105 and bin9_IDBA_re-assembly_contigs.fa_assembly.RAST.CDS.1839 and bin9_IDBA_re-assembly_contigs.fa_assembly.RAST.CDS.1839_mRNA and bin9_IDBA_re-assembly_contigs.fa_assembly.RAST.CDS.1826_mRNA
   KEGG R02926; MetaNetX MNXR101463

11. D-galactose 1-epimerase
   Galactose <=> alpha-D-Galactose  (cytosol)
   Genes: bin9_IDBA_re-assembly_contigs.fa_assembly.RAST.CDS.130 and bin9_IDBA_re-assembly_contigs.fa_assembly.RAST.CDS.130_mRNA
   KEGG R10619; MetaNetX MNXR113944

12. Lactose galactohydrolase, EC 3.2.1.23, 3.2.1.108
   H2O + LACT <=> Galactose + ALPHA-D-GLUCOSE  (cytosol)
   Genes: bin9_IDBA_re-assembly_contigs.fa_assembly.RAST.CDS.421_mRNA and bin9_IDBA_re-assembly_contigs.fa_assembly.RAST.CDS.1993_mRNA and bin9_IDBA_re-assembly_contigs.fa_assembly.RAST.CDS.421 and bin9_IDBA_re-assembly_contigs.fa_assembly.RAST.CDS.1993 and bin9_IDBA_re-assembly_contigs.fa_assembly.RAST.CDS.837 and bin9_IDBA_re-assembly_contigs.fa_assembly.RAST.CDS.1589_mRNA and bin9_IDBA_re-assembly_contigs.fa_assembly.RAST.CDS.1589 and bin9_IDBA_re-assembly_contigs.fa_assembly.RAST.CDS.822 and bin9_IDBA_re-assembly_contigs.fa_assembly.RAST.CDS.837_mRNA and bin9_IDBA_re-assembly_contigs.fa_assembly.RAST.CDS.1755_mRNA and bin9_IDBA_re-assembly_contigs.fa_assembly.RAST.CDS.1736 and bin9_IDBA_re-assembly_contigs.fa_assembly.RAST.CDS.1736_mRNA and bin9_IDBA_re-assembly_contigs.fa_assembly.RAST.CDS.1755 and bin9_IDBA_re-assembly_contigs.fa_assembly.RAST.CDS.822_mRNA
   KEGG R01678, R06098; MetaNetX MNXR101023

13. CTP:D-Tagatose 6-phosphate 1-phosphotransferase, EC 2.7.1.11
   CTP + D-Tagatose 6-phosphate => H+ + CDP + D-Tagatose 1,6-biphosphate  (cytosol)
   Genes: bin9_IDBA_re-assembly_contigs.fa_assembly.RAST.CDS.273 and bin9_IDBA_re-assembly_contigs.fa_assembly.RAST.CDS.273_mRNA
   KEGG R03237; MetaNetX MNXR108039

14. UDPglucose 4-epimerase, EC 5.1.3.2
   UDP-glucose <=> UDP-galactose  (cytosol)
   Genes: bin9_IDBA_re-assembly_contigs.fa_assembly.RAST.CDS.2201 and bin9_IDBA_re-assembly_contigs.fa_assembly.RAST.CDS.1662_mRNA and bin9_IDBA_re-assembly_contigs.fa_assembly.RAST.CDS.1662 and bin9_IDBA_re-assembly_contigs.fa_assembly.RAST.CDS.2031 and bin9_IDBA_re-assembly_contigs.fa_assembly.RAST.CDS.2031_mRNA and bin9_IDBA_re-assembly_contigs.fa_assembly.RAST.CDS.2201_mRNA
   Rhea 22171; KEGG R00291; MetaNetX MNXR138907, MNXR105057

15. N-Acetyl-D-galactosamine 6-phosphate amidohydrolase, EC 3.5.1.25
   H2O + N-Acetyl-D-galactosamine 6-phosphate <=> Acetate + D-Galactosamine 6-phosphate  (cytosol)
   Genes: bin9_IDBA_re-assembly_contigs.fa_assembly.RAST.CDS.2051 and bin9_IDBA_re-assembly_contigs.fa_assembly.RAST.CDS.48_mRNA and bin9_IDBA_re-assembly_contigs.fa_assembly.RAST.CDS.2051_mRNA and bin9_IDBA_re-assembly_contigs.fa_assembly.RAST.CDS.48
   Rhea 18152, 18150; KEGG R05168; MetaNetX MNXR109369

16. a-galactosidase (stachyose), EC 3.2.1.22
   H2O + Stachyose => Galactose + Melitose  (cytosol)
   Genes: bin9_IDBA_re-assembly_contigs.fa_assembly.RAST.CDS.1826 and bin9_IDBA_re-assembly_contigs.fa_assembly.RAST.CDS.1990_mRNA and bin9_IDBA_re-assembly_contigs.fa_assembly.RAST.CDS.1105_mRNA and bin9_IDBA_re-assembly_contigs.fa_assembly.RAST.CDS.1990 and bin9_IDBA_re-assembly_contigs.fa_assembly.RAST.CDS.1105 and bin9_IDBA_re-assembly_contigs.fa_assembly.RAST.CDS.1839 and bin9_IDBA_re-assembly_contigs.fa_assembly.RAST.CDS.1839_mRNA and bin9_IDBA_re-assembly_contigs.fa_assembly.RAST.CDS.1826_mRNA
   KEGG R03634, R06152; MetaNetX MNXR100010

17. Raffinose galactohydrolase, EC 3.2.1.22
   H2O + Melitose => Sucrose + Galactose  (cytosol)
   Genes: bin9_IDBA_re-assembly_contigs.fa_assembly.RAST.CDS.1826 and bin9_IDBA_re-assembly_contigs.fa_assembly.RAST.CDS.1990_mRNA and bin9_IDBA_re-assembly_contigs.fa_assembly.RAST.CDS.1105_mRNA and bin9_IDBA_re-assembly_contigs.fa_assembly.RAST.CDS.1990 and bin9_IDBA_re-assembly_contigs.fa_assembly.RAST.CDS.1105 and bin9_IDBA_re-assembly_contigs.fa_assembly.RAST.CDS.1839 and bin9_IDBA_re-assembly_contigs.fa_assembly.RAST.CDS.1839_mRNA and bin9_IDBA_re-assembly_contigs.fa_assembly.RAST.CDS.1826_mRNA
   KEGG R06070, R01103; MetaNetX MNXR103419

18. rxn03838, EC 3.2.1.22
   H2O + Manninotriose => Galactose + Melibiose  (cytosol)
   Genes: bin9_IDBA_re-assembly_contigs.fa_assembly.RAST.CDS.1826 and bin9_IDBA_re-assembly_contigs.fa_assembly.RAST.CDS.1990_mRNA and bin9_IDBA_re-assembly_contigs.fa_assembly.RAST.CDS.1105_mRNA and bin9_IDBA_re-assembly_contigs.fa_assembly.RAST.CDS.1990 and bin9_IDBA_re-assembly_contigs.fa_assembly.RAST.CDS.1105 and bin9_IDBA_re-assembly_contigs.fa_assembly.RAST.CDS.1839 and bin9_IDBA_re-assembly_contigs.fa_assembly.RAST.CDS.1839_mRNA and bin9_IDBA_re-assembly_contigs.fa_assembly.RAST.CDS.1826_mRNA
   KEGG R06096, R05549; MetaNetX MNXR101747

Subsystem: Galactose metabolism